Propanoate metabolism in Leptospira interrogans serovar Copenhageni str. Fiocruz L1-130
Subsystem of 267671.5 (emmamglass/PATHGENN), a genome-scale metabolic model of Leptospira interrogans serovar Copenhageni str. Fiocruz L1-130. It holds 7 reactions and 6 genes.
The model file names no subsystems; reactions are grouped by the subsystem or pathway that their identifiers have in BiGG, VMH, KEGG or MetaCyc, so a group may be only a fragment of its pathway.
Gene identifiers with a prefix, such as achr:C2U31_11105, appear to be sequence matches in KEGG and can belong to other species.

1. ATP:propanoate phosphotransferase (rxn28091_c), EC 2.7.2.1, 2.7.2.15
   Propionate + ATP <=> Propionyl phosphate + ADP  (cytosol)
   Genes: achr:C2U31_11105

2. ATP:propanoate adenyltransferase (rxn35418_c), EC 6.2.1.1, 6.2.1.17
   ATP + Propionate => Propionyladenylate + PPi  (cytosol)
   Genes: lic:LIC_13404

3. Propionyladenylate:Coa Propionyltransferase (rxn35424_c), EC 6.2.1.1, 6.2.1.17
   CoA + Propionyladenylate <=> AMP + H+ + Propionyl-CoA  (cytosol)
   Genes: lic:LIC_13404

4. Propane-1,3-diol:NAD+ 1-oxidoreductase (rxn01710_c), EC 1.1.1.1, 1.1.1.202
   Propanal + NADH + H+ <=> Optal + NAD  (cytosol)
   Genes: bce:BC2176

5. 1-Aminocyclopropane-1-Carboxylate Deaminase (rxn33042_c), EC 3.5.99.7, 4.1.99.4-
   1-Aminocyclopropane-1-carboxylate + H2O <=> NH3 + 2-Oxobutyrate  (cytosol)
   Genes: lil:LA_1889

6. (2S,3R)-3-Hydroxybutane-1,2,3-tricarboxylate pyruvate-lyase (rxn31866_c), EC 4.1.3.30
   Methylisocitrate <=> Pyruvate + Succinate  (cytosol)
   Genes: acip:CBP36_07200

7. Glycerone-Phosphate Phosphate-Lyase (Methylglyoxal-Forming) (rxn00748_c), EC 4.2.3.3
   Glycerone-phosphate => Phosphate + 2-Oxopropanal  (cytosol)
   Genes: lil:LA_0909